One subsystem of Model Exported from COBRA Toolbox (emilpaulitz/PCM), a genome-scale metabolic model of an organism or community that the file does not name: 52 reactions.

Boundary reactions, cytosol, leaves the system: Adenosylhomocysteine; Fumarate; N-Carbamoyl-L-aspartate; Cytidine 5-monophosphate; 3-Methyl-2-oxobutanoate; Nicotinic acid ribonucleotide; O2, oxygen; Phenylalanine; 5-Phosphoribosyl 1-pyrophosphate; Serine; Shikimate; Lysine; Homocysteine; [FA0705] CoA 16:0 [Palmitoyl-CoA]; [FA0705] CoA 18:0 [Stearoyl-CoA]; [FA0705] CoA 18:1(9Z) [Oleoyl-CoA]; Choline; [FA0705] CoA 18:2(9Z,12Z) [Linoleoyl-CoA]; [FA0705] CoA 18:3(9Z,12Z,15Z) [Linolenoyl-CoA]; 3-beta-D-Galactosyl-sn-glycerol; [FA0201] FA 18:4;O [(15Z)-12-Oxophyto-10,15-dienoate]; 4-Aminobenzoate; p-ABA; trans-Zeatin riboside; Riboflavin.

Boundary reactions, chloroplast, leaves the system: Starch, X+3 glucose units; FA 16:0 chain; FA 18:0 chain; FA 18:1(9Z) chain; fatty acid backbone; FA 16:1(7Z) chain; FA 16:2(7Z,10Z) chain; FA 16:3(7Z,10Z,13Z) chain; FA 18:2(9Z,12Z) chain; FA 18:3(9Z,12Z,15Z) chain; MGDG backbone; DGDG backbone; DG backbone; PA backbone; LPA backbone; PG backbone; CDP-DG C34 backbone; PGP backbone; PC backbone; SQDG backbone; MGMG backbone; TG backbone; Phytyl chain; Chlorophyll backbone; Lipid backbone; Lipid chain; Lipid; C25-Allenic-apo-aldehyde.

Subsystem: export